# Cardiolipin Biosynthesis CL(i-15:0/a-17:0/i-19:0/25:0) (PW435881)

Organism: Mus musculus
Category: Metabolic
Propagated by homology from PW374928

## Description
Cardiolipin (CL) is an important component of the inner mitochondrial membrane where it constitutes about 20% of the total lipid composition. It is essential for the optimal function of numerous enzymes that are involved in mitochondrial energy metabolism (Wikipedia). Cardiolipin biosynthesis occurs mainly in the mitochondria, but there also exists an alternative synthesis route for CDP-diacylglycerol that takes place in the endoplasmic reticulum. This second route may supplement this pathway. All membrane-localized enzymes are coloured dark green in the image. First, dihydroxyacetone phosphate (or glycerone phosphate) from glycolysis is used by the cytosolic enzyme glycerol-3-phosphate dehydrogenase [NAD(+)] to synthesize sn-glycerol 3-phosphate. Second, the mitochondrial outer membrane enzyme glycerol-3-phosphate acyltransferase esterifies an acyl-group to the sn-1 position of sn-glycerol 3-phosphate to form 1-acyl-sn-glycerol 3-phosphate (lysophosphatidic acid or LPA). Third, the enzyme 1-acyl-sn-glycerol-3-phosphate acyltransferase converts LPA into phosphatidic acid (PA or 1,2-diacyl-sn-glycerol 3-phosphate) by esterifying an acyl-group to the sn-2 position of the glycerol backbone. PA is then transferred to the inner mitochondrial membrane to continue cardiolipin synthesis. Fourth, magnesium-dependent phosphatidate cytidylyltransferase catalyzes the conversion of PA into CDP-diacylglycerol. Fifth, CDP-diacylglycerol--glycerol-3-phosphate 3-phosphatidyltransferase synthesizes phosphatidylglycerophosphate (PGP). Sixth, phosphatidylglycerophosphatase and protein-tyrosine phosphatase dephosphorylates PGP to form phosphatidylglycerol (PG). Last, cardiolipin synthase catalyzes the synthesis of cardiolipin by transferring a phosphatidyl group from a second CDP-diacylglycerol to PG. It requires a divalent metal cation cofactor.

## Proteins
Glycerol-3-phosphate dehydrogenase [NAD(+)], cytoplasmic (Gpd1, P13707); Glycerol-3-phosphate dehydrogenase [NAD(+)], cytoplasmic (Gpd1, Q5DTS5); 1-Acyl-sn-glycerol-3-phosphate acyltransferase epsilon (Agpat5, Q9D1E8); 1-acyl-sn-glycerol-3-phosphate acyltransferase epsilon (Agpat5, Q8CGN6); Phosphatidate cytidylyltransferase 2 (Cds2, Q99L43); Phosphatidate cytidylyltransferase 2 (Cds2, Q6NSU1); CDP-diacylglycerol--glycerol-3-phosphate 3-phosphatidyltransferase, mitochondrial (Pgs1, Q8BHF7); CDP-diacylglycerol--glycerol-3-phosphate 3-phosphatidyltransferase, mitochondrial (Pgs1, Q8R4R7); Phosphatidylglycerophosphatase and protein-tyrosine phosphatase 1 (Ptpmt1, Q66GT5); Phosphatidylglycerophosphatase and protein-tyrosine phosphatase 1 (Ptpmt1, Q9D622); Glycerol-3-phosphate acyltransferase; Cardiolipin synthase

## Genes in the diagram
Gpam, Crls1

## Metabolites
Anteisoheptadecanoyl-CoA; CDP-DG(i-15:0/a-17:0); Coenzyme A; Cytidine monophosphate; Cytidine triphosphate; Dihydroxyacetone phosphate; Glycerol 3-phosphate; Hydrogen Ion; Isopentadecanoyl-CoA; LysoPA(i-15:0/0:0); NAD; NADH; PG(16:0/16:0); Phosphate; Pyrophosphate; Water

## Reactions among these elements
1. Dihydroxyacetone phosphate + NADH => Glycerol 3-phosphate + NAD; enzyme: Glycerol-3-phosphate dehydrogenase [NAD(+)], cytoplasmic (Gpd1)
2. Isopentadecanoyl-CoA + Glycerol 3-phosphate => Coenzyme A + LysoPA(i-15:0/0:0); enzyme: Glycerol-3-phosphate acyltransferase